Pathway: RNA degradation - Amycolatopsis sp. CA-230715
KEGG pathway amyz03018
Organism: Amycolatopsis sp. CA-230715 (Prokaryotes > Bacteria > Actinomycetota > Amycolatopsis)
Genes are placed on KEGG's reference pathway by orthology. The organism may not use every step.
Only part of this genome's gene assignments is listed here.
Class: Genetic Information Processing > Folding, sorting and degradation

The correct processing, quality control and turnover of cellular RNA molecules are critical to many aspects in the expression of genetic information. In eukaryotes, two major pathways of mRNA decay exist and both pathways are initiated by poly(A) shortening of the mRNA. In the 5' to 3' pathway, this is followed by decapping which then permits the 5' to 3' exonucleolytic degradation of transcripts. In the 3' to 5' pathway, the exosome, a large multisubunit complex, plays a key role. The exosome exists in archaeal cells, too. In bacteria, endoribonuclease E, a key enzyme involved in RNA decay and processing, organizes a protein complex called degradosome. RNase E or R interacts with the phosphate-dependent exoribonuclease polynucleotide phosphorylase, DEAD-box helicases, and additional factors in the RNA-degrading complex.

[Genes]
  ppk (HUW46_06635): polyphosphate kinase [K00937; EC 2.7.4.1]
  pnp (HUW46_00475): polyribonucleotide nucleotidyltransferase [K00962; EC 2.7.7.8]
  eno_1 (HUW46_05452): enolase 1/2/3 [K01689; EC 4.2.1.11]
  eno_2 (HUW46_06829): enolase 1/2/3 [K01689; EC 4.2.1.11]
  rho_1 (HUW46_01842): transcription termination factor Rho [K03628]
  rho_2 (HUW46_05947): transcription termination factor Rho [K03628]
  recQ (HUW46_00133): ATP-dependent DNA helicase RecQ [K03654; EC 5.6.2.4]
  rhlE_1 (HUW46_00787): ATP-dependent DNA helicase RecQ [K03654; EC 5.6.2.4]
  dnaK_3 (HUW46_04149): molecular chaperone DnaK [K04043]
  groL1_1 (HUW46_02997): chaperonin GroEL [K04077; EC 5.6.1.7]
  groL1_2 (HUW46_05046): chaperonin GroEL [K04077; EC 5.6.1.7]
  rne (HUW46_00797): ribonuclease E [K08300; EC 3.1.26.12]
  rnj (HUW46_00453): ribonuclease J [K12574; EC 3.1.-.-]
  HUW46_01411: hypothetical protein [K22468; EC 2.7.4.34]
